One subsystem of Gut microbiome atlas model msp_0123, a genome-scale metabolic model of Prevotella sp. CAG:520 (metagenomic species pangenome msp_0123): 10 reactions.
The model file names no subsystems; reactions are grouped by the subsystem or pathway that their identifiers have in BiGG, VMH, KEGG or MetaCyc, so a group may be only a fragment of its pathway.

1. 5alpha-pregnane-3,20-dione:NADP+ 5-oxidoreductase, EC 1.3.1.30
   NADPH + H+ + Progesterone -> NADP + 5alpha-Pregnane-3,20-dione  (cytosol)

2. 3beta-Hydroxyandrost-5-en-17-one 3-sulfate sulfohydrolase, EC 3.1.6.2
   H2O + Dehydroepiandrosterone sulfate -> Sulfate + H+ + DHA  (cytosol)

3. Cholesterol-sulfate sulfohydrolase, EC 3.1.6.2
   Sulfate + Cholesterol <-> H2O + Cholesterol sulfate  (cytosol)

4. Pregnenolone-sulfate sulfohydrolase, EC 3.1.6.2
   Sulfate + Pregnenolone <-> H2O + Pregnenolone sulfate  (cytosol)

5. Estrone 3-sulfate sulfohydrolase, EC 3.1.6.1
   H2O + Estrone 3-sulfate -> Sulfate + H+ + Estrone  (cytosol)

6. Cortolone:NAD+ oxidoreductase, EC 1.1.1.53
   NADH + H+ + Urocortisone -> NAD + Cortolone  (cytosol)

7. Cortol:NAD+ oxidoreductase, EC 1.1.1.53
   NADH + H+ + Urocortisol -> NAD + Cortol  (cytosol)

8. 3alpha,20alpha,21-Trihydroxy-5beta-pregnane-11-one:NAD+, EC 1.1.1.53
   NADH + H+ + 5beta-Pregnane-3alpha,21-diol-11,20-dione -> NAD + 3alpha,20alpha,21-Trihydroxy-5beta-pregnane-11-one  (cytosol)

9. Pregnanediol:NAD+ oxidoreductase, EC 1.1.1.53
   NADH + H+ + 3alpha-Hydroxy-5beta-pregnane-20-one -> NAD + Diol  (cytosol)

10. 5alpha-Dihydrodeoxycorticosterone:NADP+ 5-oxidoreductase, EC 1.3.1.30
   NADPH + H+ + DOC <-> NADP + Allopregnane-21-ol-3,20-dione  (cytosol)

Subsystem: Steroid hormone biosynthesis